Path2Models BMID000000140290: Folate biosynthesis
Organism: Zobellia galactanivorans (strain DSM 12802 / CIP 106680 / NCIMB 13871 / Dsij)
22 reactions and 19 genes.
The model assigns no subsystems; reactions are grouped by the KEGG pathway of their KEGG reaction, so a group may be only a fragment of its pathway. Arrows are two-way because the pipeline did not curate directions.

1. dihydrofolate:NAD+ oxidoreductase (MNXR14999_i), EC 1.5.1.3
   H(+) + NADH(2-) + folate <=> dihydrofolate(2-) + NAD(+)  (intracellular)
   Genes: zobellia_877

2. 5,6,7,8-tetrahydrofolate:NAD+ oxidoreductase (MNXR14705_i), EC 1.5.1.3
   H(+) + NADH(2-) + dihydrofolate(2-) <=> (6S)-5,6,7,8-tetrahydrofolate + NAD(+)  (intracellular)
   Genes: zobellia_877

3. 5,6,7,8-tetrahydrofolate:NAD+ oxidoreductase (MNXR14706_i), EC 1.5.1.3
   2 H(+) + 2 NADH(2-) + folate <=> (6S)-5,6,7,8-tetrahydrofolate + 2 NAD(+)  (intracellular)
   Genes: zobellia_877

4. 5,6,7,8-tetrahydrofolate:NADP+ oxidoreductase (MNXR1561_i), EC 1.5.1.3
   H(+) + dihydrofolate(2-) + NADPH <=> NADP(+) + (6S)-5,6,7,8-tetrahydrofolate  (intracellular)
   Genes: zobellia_877

5. dihydrofolate:NADP+ oxidoreductase (MNXR2269_i), EC 1.5.1.3
   H(+) + NADPH + folate <=> dihydrofolate(2-) + NADP(+)  (intracellular)
   Genes: zobellia_877

6. 7,8-dihydropteroate:L-glutamate ligase (ADP-forming) (MNXR32670_i), EC 6.3.2.12, 6.3.2.17
   H(+) + dihydrofolate(2-) + ADP + phosphate <=> ATP + L-glutamate + 7,8-dihydropteroate  (intracellular)
   Genes: zobellia_902

7. 2-amino-4-hydroxy-6-hydroxymethyl-7,8-dihydropteridine-diphosphate:4-aminobenzoate 2-amino-4-hydroxydihydropteridine-6-methenyltransferase (MNXR55231_i), EC 2.5.1.15
   2-Amino-4-hydroxy-6-hydroxymethyl-7,8-dihydropteridine diphosphate + 4-aminobenzoate <=> diphosphate(3-) + 7,8-dihydropteroate  (intracellular)
   Genes: zobellia_2777

8. 2-amino-4-hydroxy-6-hydroxymethyl-7,8-dihydropteridine:4-aminobenzoate 2-amino-4-hydroxydihydropteridine-6-methenyltransferase (MNXR1587_i), EC 2.5.1.15
   H2O + 7,8-dihydropteroate <=> 4-aminobenzoate + 2-amino-6-(hydroxymethyl)-7,8-dihydropteridin-4-ol  (intracellular)
   Genes: zobellia_2777

9. 2-amino-4-hydroxy-6-(D-erythro-1,2,3-trihydroxypropyl)-7,8-dihydropteridine glycolaldehyde-lyase (MNXR1567_i), EC 4.1.2.25
   7,8-dihydroneopterin <=> glycolaldehyde + 2-amino-6-(hydroxymethyl)-7,8-dihydropteridin-4-ol  (intracellular)
   Genes: zobellia_1703

10. GTP 8,9-lyase (cyclic pyranopterin monophosphate-forming) (MNXR61132_i), EC 4.1.99.18
   H2O + GTP <=> diphosphate(3-) + cyclic pyranopterin monophosphate hydrate  (intracellular)
   Genes: zobellia_3681 or zobellia_3682

11. R09395 (MNXR61133_i)
   cyclic pyranopterin monophosphate hydrate + 2 a sulfur acceptor <=> Molybdopterin  (intracellular)
   Genes: zobellia_3216 or zobellia_3680

12. chorismate:L-glutamine aminotransferase (MNXR30623_i), EC 2.6.1.85
   chorismate(2-) + L-glutamine zwitterion <=> 4-amino-4-deoxychorismate(1-) + L-glutamate  (intracellular)
   Genes: zobellia_4603

13. Tetrahydrofolyl-[Glu](n):L-glutamate gamma-ligase (ADP-forming) (MNXR36005_i), EC 6.3.2.17
   Tetrahydrofolyl-[Glu](n) + ATP + L-glutamate <=> Tetrahydrofolyl-[Glu](n) + ADP + phosphate  (intracellular)
   Genes: zobellia_902

14. Tetrahydrofolate:L-glutamate gamma-ligase (ADP-forming) (MNXR55940_i), EC 6.3.2.17
   ATP + (6S)-5,6,7,8-tetrahydrofolate + L-glutamate <=> a tetrahydrofolate-glutamate + ADP + phosphate  (intracellular)
   Genes: zobellia_902

15. 5,6,7,8-tetrahydrofolate:NADP+ oxidoreductase (MNXR14707_i), EC 1.5.1.3
   2 H(+) + 2 NADPH + folate <=> 2 NADP(+) + (6S)-5,6,7,8-tetrahydrofolate  (intracellular)
   Genes: zobellia_877

16. GTP 8,9-hydrolase (MNXR59148_i), EC 3.5.4.16
   H(+) + H2O + GTP <=> Formamidopyrimidine nucleoside triphosphate  (intracellular)
   Genes: zobellia_2760 or zobellia_4105 or zobellia_4369

17. formamidopyrimidine nucleoside triphosphate amidohydrolase (MNXR59764_i), EC 3.5.4.16
   H2O + Formamidopyrimidine nucleoside triphosphate <=> 2 H(+) + formate + triaminopyrimidine triphosphate  (intracellular)
   Genes: zobellia_2760 or zobellia_4105 or zobellia_4369

18. 2,5-Diaminopyrimidine nucleoside triphosphate mutase (MNXR59765_i), EC 3.5.4.16
   H(+) + triaminopyrimidine triphosphate <=> 2,5-Diamino-6-(5'-triphosphoryl-3',4'-trihydroxy-2'-oxopentyl)- amino-4-oxopyrimidine  (intracellular)
   Genes: zobellia_2760 or zobellia_4105 or zobellia_4369

19. 2-Amino-4-hydroxy-6-(erythro-1,2,3-trihydroxypropyl) dihydropteridine triphosphate hydrolase (MNXR59688_i), EC 3.5.4.16
   H(+) + H2O + 7,8-dihydroneopterin 3'-triphosphate(4-) <=> 2,5-Diamino-6-(5'-triphosphoryl-3',4'-trihydroxy-2'-oxopentyl)- amino-4-oxopyrimidine  (intracellular)
   Genes: zobellia_2760 or zobellia_4105 or zobellia_4369

20. 2-Amino-4-hydroxy-6-(erythro-1,2,3-trihydroxypropyl) dihydropteridine triphosphate phosphohydrolase (alkaline optimum) (MNXR603_i), EC 3.1.3.1
   3 H2O + 7,8-dihydroneopterin 3'-triphosphate(4-) <=> 2 H(+) + 3 phosphate + 7,8-dihydroneopterin  (intracellular)
   Genes: zobellia_2147 or zobellia_2659 or zobellia_3536 or zobellia_3699 or zobellia_4371

21. 2-amino-4-hydroxy-6-(erythro-1,2,3-trihydroxypropyl) dihydropteridine triphosphate lyase (MNXR4511_i), EC 4.2.3.12
   H(+) + triphosphate(4-) + 6-pyruvoyl-5,6,7,8-tetrahydropterin <=> H(+) + 7,8-dihydroneopterin 3'-triphosphate(4-)  (intracellular)
   Genes: zobellia_1538 or zobellia_629

22. 7,8-dihydroneopterin 3'-triphosphate acetaldehyde-lyase (6-carboxy-5,6,7,8-tetrahydropterin and triphosphate-forming) (MNXR19140_i), EC 4.1.2.50
   H(+) + H2O + 7,8-dihydroneopterin 3'-triphosphate(4-) <=> 2 H(+) + 6-carboxy-5,6,7,8-tetrahydropterin + triphosphate(4-) + acetaldehyde  (intracellular)
   Genes: zobellia_1538 or zobellia_629

Genes: zobellia_877, zobellia_4603, zobellia_902, zobellia_2777, zobellia_1703, zobellia_2760, zobellia_4105, zobellia_4369, zobellia_2147, zobellia_2659, zobellia_3536, zobellia_3699, zobellia_4371, zobellia_1538, zobellia_629, zobellia_3681, zobellia_3682, zobellia_3216, zobellia_3680